Pathway: DNA replication - Chlamydia trachomatis E/Bour
KEGG pathway ctrb03030
Organism: Chlamydia trachomatis E/Bour (Prokaryotes > Bacteria > Chlamydiota > Chlamydia)
The steps and any description are KEGG's general ones. This genome's genes are matched to them by orthology.
Class: Genetic Information Processing > Replication and repair

A complex network of interacting proteins and enzymes is required for DNA replication. Generally, DNA replication follows a multistep enzymatic pathway. At the DNA replication fork, a DNA helicase (DnaB or MCM complex) precedes the DNA synthetic machinery and unwinds the duplex parental DNA in cooperation with the SSB or RPA. On the leading strand, replication occurs continuously in a 5 to 3 direction, whereas on the lagging strand, DNA replication occurs discontinuously by synthesis and joining of short Okazaki fragments. In prokaryotes, the leading strand replication apparatus consists of a DNA polymerase (pol III core), a sliding clamp (beta), and a clamp loader (gamma delta complex). The DNA primase (DnaG) is needed to form RNA primers. Normally, during replication of the lagging-strand DNA template, an RNA primer is removed either by an RNase H or by the 5 to 3 exonuclease activity of DNA pol I, and the DNA ligase joins the Okazaki fragments. In eukaryotes, three DNA polymerases (alpha, delta, and epsilon) have been identified. DNA primase forms a permanent complex with DNA polymerase alpha. PCNA and RFC function as a clamp and a clamp loader. FEN 1 and RNase H1 remove the RNA from the Okazaki fragments and DNA ligase I joins the DNA.

## Genes
  BOUR_00572: DNA polymerase III subunit epsilon [K02342; EC 2.7.7.7]
  BOUR_00273: DNA polymerase III subunit epsilon [K02342; EC 2.7.7.7]
  BOUR_00582: DNA polymerase III subunit alpha [K02337; EC 2.7.7.7]
  BOUR_00195: DNA polymerase III subunit delta' [K02343; EC 2.7.7.7]
  BOUR_00353: DNA polymerase III subunits gamma and tau [K02343; EC 2.7.7.7]
  BOUR_00050: hypothetical protein [K02340; EC 2.7.7.7]
  BOUR_00079: DNA polymerase III subunit beta [K02338; EC 2.7.7.7]
  BOUR_p3: putative helicase, DnaB family [K02314; EC 5.6.2.3]
  BOUR_00532: replicative DNA helicase [K02314; EC 5.6.2.3]
  BOUR_00849: DNA primase [K02316; EC 2.7.7.101]
  BOUR_00047: single-stranded DNA-binding protein [K03111]
  BOUR_00031: ribonuclease HII [K03470; EC 3.1.26.4]
  BOUR_00009: ribonuclease HIII [K03471; EC 3.1.26.4]
  BOUR_00153: NAD-dependent DNA ligase LigA [K01972; EC 6.5.1.2]
